Cofactor and Prosthetic Group Biosynthesis in an organism or community that the file does not name
Subsystem of EintestinalisATCC50506 (maureencarey/paradigm), a genome-scale metabolic model of an organism or community that the file does not name. It holds 31 reactions and 22 genes.
The model file names no subsystems; reactions are grouped by the subsystem or pathway that their identifiers have in BiGG, VMH, KEGG or MetaCyc, so a group may be only a fragment of its pathway.

1. Erythrose 4-phosphate dehydrogenase (E4PD), EC 1.2.1.72
   D-Erythrose 4-phosphate + H2O + NAD+ -> 4-Phospho-D-erythronate + 2 H+ + NADH  (cytosol)
   Genes: Eint_070740-t26_1-p1

2. Glutamyl-tRNA synthetase (GLUTRS), EC 6.1.1.24, 6.1.1.17
   ATP + L-Glutamate + TRNA (Glu) -> AMP + L-Glutamyl-tRNA(Glu) + Diphosphate  (cytosol)
   Genes: Eint_021170-t26_1-p1

3. Molybdopterin synthase sulfurylase (MPTSS)
   ATP + H+ + MoaD Protein with carboxylate -> MoaD Protein with bound AMP + Diphosphate  (cytosol)
   Genes: Eint_021300-t26_1-p1 or Eint_031180-t26_1-p1

4. MoaD sulfuration (nadh, assumed) (MOADSUx)
   IscS with bound sulfur + MoaD Protein with bound AMP + NADH -> AMP + IscS sulfur acceptor protein + MoaD Protein with thiocarboxylate + NAD+  (cytosol)
   Genes: Eint_111670-t26_1-p1

5. ISC Cysteine desulfuration (ICYSDS)
   L-Cysteine + IscS sulfur acceptor protein -> L-Alanine + IscS with bound sulfur  (cytosol)
   Genes: Eint_111670-t26_1-p1

6. 8-amino-7-oxononanoate synthase (AOXSr2), EC 2.3.1.47
   L-Alanine + Pimeloyl-[acyl-carrier protein] -> 8-Amino-7-oxononanoate + Acyl carrier protein + CO2  (cytosol)
   Genes: Eint_050750-t26_1-p1

7. 8-amino-7-oxononanoate synthase (AOXSr), EC 2.3.1.47
   L-Alanine + H+ + Pimeloyl-CoA -> 8-Amino-7-oxononanoate + CO2 + CoA  (cytosol)
   Genes: Eint_050750-t26_1-p1

8. Alanine transaminase (ALATA_L2)
   L-Alanine + Pyridoxal 5'-phosphate -> Pyridoxamine 5'-phosphate + Pyruvate  (cytosol)
   Genes: Eint_010060-t26_1-p1 or Eint_011360-t26_1-p1

9. ISC [2Fe-2S] Synthesis (I2FE2SS)
   FADH2 + 2 Fe2+ + 2 IscS with bound sulfur + IscU scaffold protein -> FAD + 6 H+ + 2 IscS sulfur acceptor protein + IscU with bound [2Fe-2S] cluster  (cytosol)
   Genes: (Eint_010380-t26_1-p1 and Eint_111670-t26_1-p1) or Eint_010380-t26_1-p1 or Eint_111670-t26_1-p1

10. ISC [2Fe-2S] Synthesis II (I2FE2SS2)
   FADH2 + 2 Fe2+ + 2 IscS with bound sulfur + IscU with bound [2Fe-2S] cluster -> FAD + 6 H+ + 2 IscS sulfur acceptor protein + IscU with two bound [2Fe-2S] clusters  (cytosol)
   Genes: (Eint_010380-t26_1-p1 and Eint_111670-t26_1-p1) or Eint_010380-t26_1-p1 or Eint_111670-t26_1-p1

11. ISC [4Fe-4S] Reduction (I4FE4SR)
   FADH2 + 2 H+ + IscU with two bound [2Fe-2S] clusters -> FAD + IscU with bound [4Fe-4S] cluster  (cytosol)
   Genes: Eint_010380-t26_1-p1

12. ISC [4Fe-4S] Transfer (I4FE4ST)
   4 H+ + IscU with bound [4Fe-4S] cluster -> [4Fe-4S] iron-sulfur cluster + IscU scaffold protein  (cytosol)
   Genes: Eint_010380-t26_1-p1

13. ISC [2Fe-2S] regeneration (I2FE2SR)
   [2Fe-1S] desulfurated iron-sulfur cluster + IscS with bound sulfur + IscU scaffold protein -> 4 H+ + IscS sulfur acceptor protein + IscU with bound [2Fe-2S] cluster  (cytosol)
   Genes: (Eint_010380-t26_1-p1 and Eint_111670-t26_1-p1) or Eint_010380-t26_1-p1 or Eint_111670-t26_1-p1

14. ISC [2Fe-2S] Transfer (I2FE2ST)
   4 H+ + IscU with bound [2Fe-2S] cluster -> [2Fe-2S] iron-sulfur cluster + IscU scaffold protein  (cytosol)
   Genes: Eint_010380-t26_1-p1

15. Thiazole phosphate synthesis (THZPSN3)
   ATP + Dehydroglycine + 1-deoxy-D-xylulose 5-phosphate + H+ + IscS with bound sulfur + NADPH -> 4-Methyl-5-(2-phosphoethyl)-thiazole + AMP + CO2 + 2 H2O + IscS sulfur acceptor protein + NADP+ + Diphosphate  (cytosol)
   Genes: Eint_111670-t26_1-p1

16. NAD kinase (NADK), EC 2.7.1.23
   ATP + NAD+ -> ADP + H+ + NADP+  (cytosol)
   Genes: Eint_071010-t26_1-p1

17. Pantothenate synthase (PANTS), EC 6.3.2.1
   Beta-Alanine + ATP + (R)-Pantoate -> AMP + H+ + (R)-Pantothenate + Diphosphate  (cytosol)
   Genes: Eint_031160-t26_1-p1

18. Thiazole phosphate synthesis (THZPSN)
   ATP + L-Cysteine + 1-deoxy-D-xylulose 5-phosphate + L-Tyrosine -> 4-Hydroxy-benzyl alcohol + 4-Methyl-5-(2-phosphoethyl)-thiazole + L-Alanine + AMP + CO2 + H2O + H+ + Diphosphate  (cytosol)
   Genes: Eint_030820-t26_1-p1 or Eint_031180-t26_1-p1 or Eint_111670-t26_1-p1

19. Flavin reductase (FLVR), EC 1.5.1.41, 1.5.1.30
   H+ + NADPH + Riboflavin -> NADP+ + Reduced riboflavin  (cytosol)
   Genes: Eint_050210-t26_1-p1

20. FMN reductase (FMNRx2), EC 1.5.1.39, 1.5.1.-, 1.5.1.38
   FMN + H+ + NADPH -> Reduced FMN + NADP+  (cytosol)
   Genes: Eint_050210-t26_1-p1

21. Isopentenyl-diphosphate D-isomerase (IPDDI), EC 5.3.3.2
   Isopentenyl diphosphate -> Dimethylallyl diphosphate  (cytosol)
   Genes: Eint_020150-t26_1-p1

22. Dimethylallyltranstransferase (DMATT), EC 2.5.1.1
   Dimethylallyl diphosphate + Isopentenyl diphosphate -> Geranyl diphosphate + Diphosphate  (cytosol)
   Genes: Eint_111710-t26_1-p1

23. Geranyltranstransferase (GRTT), EC 2.5.1.10
   Geranyl diphosphate + Isopentenyl diphosphate -> Farnesyl diphosphate + Diphosphate  (cytosol)
   Genes: Eint_091920-t26_1-p1 or Eint_111710-t26_1-p1

24. Undecaprenyl diphosphate synthase (UDCPDPS), EC 2.5.1.31
   Farnesyl diphosphate + 8 Isopentenyl diphosphate -> 8 Diphosphate + Undecaprenyl diphosphate  (cytosol)
   Genes: Eint_091920-t26_1-p1

25. D-alanine transaminase (ALATA_D2)
   D-Alanine + Pyridoxal 5'-phosphate -> Pyridoxamine 5'-phosphate + Pyruvate  (cytosol)
   Genes: Eint_010060-t26_1-p1 or Eint_011360-t26_1-p1

26. Dihydrofolate reductase (DHFR), EC 1.5.1.3
   7,8-Dihydrofolate + H+ + NADPH -> NADP+ + 5,6,7,8-Tetrahydrofolate  (cytosol)
   Genes: Eint_010040-t26_1-p1 or Eint_010050-t26_1-p1 or Eint_011380-t26_1-p1

27. FAD reductase (FADRx2), EC 1.5.1.45, 1.5.1.30
   FAD + H+ + NADPH -> FADH2 + NADP+  (cytosol)
   Genes: Eint_050210-t26_1-p1

28. S-adenosylmethione:2-demthylmenaquinole methyltransferase (menaquinone 8) (AMMQLT8), EC 2.1.1.163
   2-Demethylmenaquinol 8 + S-Adenosyl-L-methionine -> S-Adenosyl-L-homocysteine + H+ + Menaquinol 8  (cytosol)
   Genes: Eint_091190-t26_1-p1

29. Dihydroneopterin triphosphate pyrophosphatase (DNTPPA), EC 3.6.1.67
   2-Amino-4-hydroxy-6-(erythro-1,2,3-trihydroxypropyl)dihydropteridine triphosphate + H2O -> Dihydroneopterin monophosphate + H+ + Diphosphate  (cytosol)
   Genes: Eint_071090-t26_1-p1

30. Dihydroneopterin monophosphate dephosphorylase (DNMPPA), EC 3.6.1.-
   Dihydroneopterin monophosphate + H2O -> Dihydroneopterin + Phosphate  (cytosol)
   Genes: Eint_071090-t26_1-p1

31. NAD diphosphatase (NADDP), EC 3.6.1.22, 3.6.1.9
   H2O + NAD+ -> AMP + 2 H+ + NMN  (cytosol)
   Genes: Eint_051590-t26_1-p1